ecModel (SysBioChalmers/EnzymeConstrained_humanModels): Purine metabolism (part 3 of 3)
Organism: Homo sapiens
602 reactions and 137 genes.

410. (No3) (HMR_4480No3)
   3.5476e-07 prot_Q9Y3D8 [extracellular] + pmet_HMR_4480 [cytosol] → ATP [cytosol] + dAMP [cytosol]
   Genes: AK6

411. (No4) (HMR_4480No4)
   pmet_HMR_4480 [cytosol] + 12.8601 prot_O15254 [extracellular] → ATP [cytosol] + dAMP [cytosol]
   Genes: ACOX3

412. (No5) (HMR_4480No5)
   3.5476e-07 prot_P00568 [extracellular] + pmet_HMR_4480 [cytosol] → ATP [cytosol] + dAMP [cytosol]
   Genes: AK1

413. (No6) (HMR_4480No6)
   1.4468e-05 prot_P11310 [extracellular] + pmet_HMR_4480 [cytosol] → ATP [cytosol] + dAMP [cytosol]
   Genes: ACADM

414. (No7) (HMR_4480No7)
   3.5476e-07 prot_Q96M32 [extracellular] + pmet_HMR_4480 [cytosol] → ATP [cytosol] + dAMP [cytosol]
   Genes: AK7

415. (No8) (HMR_4480No8)
   2.3742e-06 prot_Q9UIJ7 [extracellular] + pmet_HMR_4480 [cytosol] → ATP [cytosol] + dAMP [cytosol]
   Genes: AK3

416. (No9) (HMR_4480No9)
   2.8637e-08 prot_Q9UKU7 [extracellular] + pmet_HMR_4480 [cytosol] → ATP [cytosol] + dAMP [cytosol]
   Genes: ACAD8

417. (No10) (HMR_4480No10)
   3.5476e-07 prot_Q9Y6K8 [extracellular] + pmet_HMR_4480 [cytosol] → ATP [cytosol] + dAMP [cytosol]
   Genes: AK5

418. (No11) (HMR_4480No11)
   5.5556e-07 prot_Q5TCS8 [extracellular] + pmet_HMR_4480 [cytosol] → ATP [cytosol] + dAMP [cytosol]
   Genes: AK9

419. (No12) (HMR_4480No12)
   1.9841e-07 prot_P27144 [extracellular] + pmet_HMR_4480 [cytosol] → ATP [cytosol] + dAMP [cytosol]
   Genes: AK4

420. (No13) (HMR_4480No13)
   3.5476e-07 prot_Q96MA6 [extracellular] + pmet_HMR_4480 [cytosol] → ATP [cytosol] + dAMP [cytosol]
   Genes: AK8

421. (No14) (HMR_4480No14)
   2.8637e-08 prot_Q9H845 [extracellular] + pmet_HMR_4480 [cytosol] → ATP [cytosol] + dAMP [cytosol]
   Genes: ACAD9

422. (No2) (HMR_4489No2)
   2.7503e-06 prot_P19367 [extracellular] + pmet_HMR_4489 [cytosol] → dADP [cytosol] + fructose-6-phosphate [cytosol] + H+ [cytosol]
   Genes: HK1

423. (No3) (HMR_4489No3)
   2.7503e-06 prot_P52789 [extracellular] + pmet_HMR_4489 [cytosol] → dADP [cytosol] + fructose-6-phosphate [cytosol] + H+ [cytosol]
   Genes: HK2

424. (No4) (HMR_4489No4)
   2.7503e-06 prot_P52790 [extracellular] + pmet_HMR_4489 [cytosol] → dADP [cytosol] + fructose-6-phosphate [cytosol] + H+ [cytosol]
   Genes: HK3

425. (No2) (HMR_4421No2)
   2.3501e-07 prot_P30613 [extracellular] + pmet_HMR_4421 [cytosol] → dATP [cytosol] + pyruvate [cytosol]
   Genes: PKLR

426. (No2) (HMR_4487No2)
   2.7503e-06 prot_P19367 [extracellular] + pmet_HMR_4487 [cytosol] → dADP [cytosol] + glucose-6-phosphate [cytosol] + H+ [cytosol]
   Genes: HK1

427. (No3) (HMR_4487No3)
   2.7503e-06 prot_P52789 [extracellular] + pmet_HMR_4487 [cytosol] → dADP [cytosol] + glucose-6-phosphate [cytosol] + H+ [cytosol]
   Genes: HK2

428. (No4) (HMR_4487No4)
   2.7503e-06 prot_P52790 [extracellular] + pmet_HMR_4487 [cytosol] → dADP [cytosol] + glucose-6-phosphate [cytosol] + H+ [cytosol]
   Genes: HK3

429. (No2) (HMR_4611No2)
   pmet_HMR_4611 [cytosol] + 0.00095785 prot_P10599 [extracellular] → dATP [cytosol] + H2O [cytosol] + oxidized thioredoxin [cytosol]
   Genes: TXN

430. (No3) (HMR_4611No3)
   pmet_HMR_4611 [cytosol] + 0.00095785 prot_P23921 [extracellular] → dATP [cytosol] + H2O [cytosol] + oxidized thioredoxin [cytosol]
   Genes: RRM1

431. (No4) (HMR_4611No4)
   pmet_HMR_4611 [cytosol] + 0.00095785 prot_P31350 [extracellular] → dATP [cytosol] + H2O [cytosol] + oxidized thioredoxin [cytosol]
   Genes: RRM2

432. (arm) (arm_HMR_4612)
   ADP + thioredoxin → pmet_HMR_4612  (cytosol)
   Genes: RRM2B or TXN or RRM1 or RRM2

433. (No1) (HMR_4612No1)
   0.00095785 prot_Q7LG56 [extracellular] + pmet_HMR_4612 [cytosol] → dADP [cytosol] + H2O [cytosol] + oxidized thioredoxin [cytosol]
   Genes: RRM2B

434. (No2) (HMR_4612No2)
   0.00095785 prot_P10599 [extracellular] + pmet_HMR_4612 [cytosol] → dADP [cytosol] + H2O [cytosol] + oxidized thioredoxin [cytosol]
   Genes: TXN

435. (No3) (HMR_4612No3)
   0.00095785 prot_P23921 [extracellular] + pmet_HMR_4612 [cytosol] → dADP [cytosol] + H2O [cytosol] + oxidized thioredoxin [cytosol]
   Genes: RRM1

436. (No4) (HMR_4612No4)
   0.00095785 prot_P31350 [extracellular] + pmet_HMR_4612 [cytosol] → dADP [cytosol] + H2O [cytosol] + oxidized thioredoxin [cytosol]
   Genes: RRM2

437. (arm) (arm_HMR_4614)
   GTP + thioredoxin → pmet_HMR_4614  (cytosol)
   Genes: RRM2B or TXN or RRM1 or RRM2

438. (No1) (HMR_4614No1)
   0.00095785 prot_Q7LG56 [extracellular] + pmet_HMR_4614 [cytosol] → dGTP [cytosol] + H2O [cytosol] + oxidized thioredoxin [cytosol]
   Genes: RRM2B

439. (No2) (HMR_4614No2)
   0.00095785 prot_P10599 [extracellular] + pmet_HMR_4614 [cytosol] → dGTP [cytosol] + H2O [cytosol] + oxidized thioredoxin [cytosol]
   Genes: TXN

440. (No3) (HMR_4614No3)
   0.00095785 prot_P23921 [extracellular] + pmet_HMR_4614 [cytosol] → dGTP [cytosol] + H2O [cytosol] + oxidized thioredoxin [cytosol]
   Genes: RRM1

441. (No4) (HMR_4614No4)
   0.00095785 prot_P31350 [extracellular] + pmet_HMR_4614 [cytosol] → dGTP [cytosol] + H2O [cytosol] + oxidized thioredoxin [cytosol]
   Genes: RRM2

442. (arm) (arm_HMR_4615)
   GDP + thioredoxin → pmet_HMR_4615  (cytosol)
   Genes: RRM2B or TXN or RRM1 or RRM2

443. (No1) (HMR_4615No1)
   0.00095785 prot_Q7LG56 [extracellular] + pmet_HMR_4615 [cytosol] → dGDP [cytosol] + H2O [cytosol] + oxidized thioredoxin [cytosol]
   Genes: RRM2B

444. (No2) (HMR_4615No2)
   0.00095785 prot_P10599 [extracellular] + pmet_HMR_4615 [cytosol] → dGDP [cytosol] + H2O [cytosol] + oxidized thioredoxin [cytosol]
   Genes: TXN

445. (No3) (HMR_4615No3)
   0.00095785 prot_P23921 [extracellular] + pmet_HMR_4615 [cytosol] → dGDP [cytosol] + H2O [cytosol] + oxidized thioredoxin [cytosol]
   Genes: RRM1

446. (No4) (HMR_4615No4)
   0.00095785 prot_P31350 [extracellular] + pmet_HMR_4615 [cytosol] → dGDP [cytosol] + H2O [cytosol] + oxidized thioredoxin [cytosol]
   Genes: RRM2

447. (arm) (arm_HMR_4617)
   CTP + thioredoxin → pmet_HMR_4617  (cytosol)
   Genes: RRM2B or TXN or RRM1 or RRM2

448. (No1) (HMR_4617No1)
   0.00095785 prot_Q7LG56 [extracellular] + pmet_HMR_4617 [cytosol] → dCTP [cytosol] + H2O [cytosol] + oxidized thioredoxin [cytosol]
   Genes: RRM2B

449. (No2) (HMR_4617No2)
   0.00095785 prot_P10599 [extracellular] + pmet_HMR_4617 [cytosol] → dCTP [cytosol] + H2O [cytosol] + oxidized thioredoxin [cytosol]
   Genes: TXN

450. (No3) (HMR_4617No3)
   0.00095785 prot_P23921 [extracellular] + pmet_HMR_4617 [cytosol] → dCTP [cytosol] + H2O [cytosol] + oxidized thioredoxin [cytosol]
   Genes: RRM1

451. (No4) (HMR_4617No4)
   0.00095785 prot_P31350 [extracellular] + pmet_HMR_4617 [cytosol] → dCTP [cytosol] + H2O [cytosol] + oxidized thioredoxin [cytosol]
   Genes: RRM2

452. (arm) (arm_HMR_4618)
   thioredoxin + UTP → pmet_HMR_4618  (cytosol)
   Genes: RRM2B or TXN or RRM1 or RRM2

453. (No1) (HMR_4618No1)
   0.00095785 prot_Q7LG56 [extracellular] + pmet_HMR_4618 [cytosol] → dUTP [cytosol] + H2O [cytosol] + oxidized thioredoxin [cytosol]
   Genes: RRM2B

454. (No2) (HMR_4618No2)
   0.00095785 prot_P10599 [extracellular] + pmet_HMR_4618 [cytosol] → dUTP [cytosol] + H2O [cytosol] + oxidized thioredoxin [cytosol]
   Genes: TXN

455. (No3) (HMR_4618No3)
   0.00095785 prot_P23921 [extracellular] + pmet_HMR_4618 [cytosol] → dUTP [cytosol] + H2O [cytosol] + oxidized thioredoxin [cytosol]
   Genes: RRM1

456. (No4) (HMR_4618No4)
   0.00095785 prot_P31350 [extracellular] + pmet_HMR_4618 [cytosol] → dUTP [cytosol] + H2O [cytosol] + oxidized thioredoxin [cytosol]
   Genes: RRM2

457. (arm) (arm_HMR_4619)
   CDP + thioredoxin → pmet_HMR_4619  (cytosol)
   Genes: RRM2B or TXN or RRM1 or RRM2

458. (No1) (HMR_4619No1)
   0.00095785 prot_Q7LG56 [extracellular] + pmet_HMR_4619 [cytosol] → dCDP [cytosol] + H2O [cytosol] + oxidized thioredoxin [cytosol]
   Genes: RRM2B

459. (No2) (HMR_4619No2)
   0.00095785 prot_P10599 [extracellular] + pmet_HMR_4619 [cytosol] → dCDP [cytosol] + H2O [cytosol] + oxidized thioredoxin [cytosol]
   Genes: TXN

460. (No3) (HMR_4619No3)
   0.00095785 prot_P23921 [extracellular] + pmet_HMR_4619 [cytosol] → dCDP [cytosol] + H2O [cytosol] + oxidized thioredoxin [cytosol]
   Genes: RRM1

461. (No4) (HMR_4619No4)
   0.00095785 prot_P31350 [extracellular] + pmet_HMR_4619 [cytosol] → dCDP [cytosol] + H2O [cytosol] + oxidized thioredoxin [cytosol]
   Genes: RRM2

462. (arm) (arm_HMR_4621)
   thioredoxin + UDP → pmet_HMR_4621  (cytosol)
   Genes: RRM2B or TXN or RRM1 or RRM2

463. (No1) (HMR_4621No1)
   0.00095785 prot_Q7LG56 [extracellular] + pmet_HMR_4621 [cytosol] → dUDP [cytosol] + H2O [cytosol] + oxidized thioredoxin [cytosol]
   Genes: RRM2B

464. (No2) (HMR_4621No2)
   0.00095785 prot_P10599 [extracellular] + pmet_HMR_4621 [cytosol] → dUDP [cytosol] + H2O [cytosol] + oxidized thioredoxin [cytosol]
   Genes: TXN

465. (No3) (HMR_4621No3)
   0.00095785 prot_P23921 [extracellular] + pmet_HMR_4621 [cytosol] → dUDP [cytosol] + H2O [cytosol] + oxidized thioredoxin [cytosol]
   Genes: RRM1

466. (No4) (HMR_4621No4)
   0.00095785 prot_P31350 [extracellular] + pmet_HMR_4621 [cytosol] → dUDP [cytosol] + H2O [cytosol] + oxidized thioredoxin [cytosol]
   Genes: RRM2

467. (No1) (HMR_4808No1)
   ATP [cytosol] + glutamine [cytosol] + H2O [cytosol] + N-formyl-GAR [cytosol] + 0.0055556 prot_O15067 [extracellular] → 5-phosphoribosylformylglycinamidine [cytosol] + ADP [cytosol] + glutamate [cytosol] + H+ [cytosol] + Pi [cytosol]
   Genes: PFAS

468. (No1) (HMR_4802No1)
   5-phosphoribosylformylglycinamidine [cytosol] + ATP [cytosol] + 3.7037e-05 prot_P22102 [extracellular] → ADP [cytosol] + AIR [cytosol] + 2 H+ [cytosol] + Pi [cytosol]
   Genes: GART

469. (reversible) (No1) (HMR_4804_REVNo1)
   AIR [cytosol] + CO2 [cytosol] + 3.6075e-06 prot_P22234 [extracellular] → 5-phosphoribosyl-4-carboxy-5-aminoimidazole [cytosol] + H+ [cytosol]
   Genes: PAICS

470. (No1) (HMR_4804No1)
   5-phosphoribosyl-4-carboxy-5-aminoimidazole [cytosol] + H+ [cytosol] + 6.9444e-06 prot_P22234 [extracellular] → AIR [cytosol] + CO2 [cytosol]
   Genes: PAICS

471. (No1) (HMR_4810No1)
   5-phosphoribosyl-4-carboxy-5-aminoimidazole [cytosol] + aspartate [cytosol] + ATP [cytosol] + 6.9444e-06 prot_P22234 [extracellular] → ADP [cytosol] + H+ [cytosol] + Pi [cytosol] + SAICAR [cytosol]
   Genes: PAICS

472. (arm) (arm_HMR_5301)
   GTP + uridine → pmet_HMR_5301  (cytosol)
   Genes: UCK1 or UCK2 or UCKL1

473. (No1) (HMR_5301No1)
   pmet_HMR_5301 [cytosol] + 8.6806e-05 prot_Q9HA47 [extracellular] → GDP [cytosol] + H+ [cytosol] + UMP [cytosol]
   Genes: UCK1

474. (No2) (HMR_5301No2)
   pmet_HMR_5301 [cytosol] + 8.6806e-05 prot_Q9BZX2 [extracellular] → GDP [cytosol] + H+ [cytosol] + UMP [cytosol]
   Genes: UCK2

475. (No3) (HMR_5301No3)
   pmet_HMR_5301 [cytosol] + 8.6806e-05 prot_Q9NWZ5 [extracellular] → GDP [cytosol] + H+ [cytosol] + UMP [cytosol]
   Genes: UCKL1

476. (arm) (arm_HMR_7144)
   ADP-ribose + H2O → pmet_HMR_7144  (cytosol)
   Genes: TRPM2 or NUDT5 or ADPRM or NUDT9

477. (No1) (HMR_7144No1)
   pmet_HMR_7144 [cytosol] + 7.9365e-06 prot_O94759 [extracellular] → AMP [cytosol] + 2 H+ [cytosol] + ribose-5-phosphate [cytosol]
   Genes: TRPM2

478. (No2) (HMR_7144No2)
   pmet_HMR_7144 [cytosol] + 7.9365e-06 prot_Q9UKK9 [extracellular] → AMP [cytosol] + 2 H+ [cytosol] + ribose-5-phosphate [cytosol]
   Genes: NUDT5

479. (No3) (HMR_7144No3)
   pmet_HMR_7144 [cytosol] + 7.9365e-06 prot_Q3LIE5 [extracellular] → AMP [cytosol] + 2 H+ [cytosol] + ribose-5-phosphate [cytosol]
   Genes: ADPRM

480. (No4) (HMR_7144No4)
   pmet_HMR_7144 [cytosol] + 7.9365e-06 prot_Q9BW91 [extracellular] → AMP [cytosol] + 2 H+ [cytosol] + ribose-5-phosphate [cytosol]
   Genes: NUDT9

481. (No1) (HMR_8755No1)
   H2O [peroxisome] + hypoxanthine [peroxisome] + O2 [peroxisome] + 9.2593e-06 prot_P47989 [extracellular] → H2O2 [peroxisome] + xanthine [peroxisome]
   Genes: XDH

482. (No1) (HMR_4648No1)
   H2O [peroxisome] + NAD+ [peroxisome] + xanthine [peroxisome] + 1.5154e-05 prot_P47989 [extracellular] → H+ [peroxisome] + NADH [peroxisome] + urate [peroxisome]
   Genes: XDH

483. (No1) (HMR_4650No1)
   H2O [peroxisome] + O2 [peroxisome] + xanthine [peroxisome] + 1.5154e-05 prot_P47989 [extracellular] → H2O2 [peroxisome] + urate [peroxisome]
   Genes: XDH

484. (arm) (arm_HMR_4016)
   ADP + GTP → pmet_HMR_4016  (cytosol)
   Genes: NME1-NME2 or NME3 or NME4 or NME5 or NME7 or NME6 or NME1 or NME2

485. (No1) (HMR_4016No1)
   pmet_HMR_4016 [cytosol] + 5.623e-06 prot_Q13232 [extracellular] → ATP [cytosol] + GDP [cytosol]
   Genes: NME3

486. (No2) (HMR_4016No2)
   pmet_HMR_4016 [cytosol] + 5.623e-06 prot_O00746 [extracellular] → ATP [cytosol] + GDP [cytosol]
   Genes: NME4

487. (No3) (HMR_4016No3)
   pmet_HMR_4016 [cytosol] + 5.623e-06 prot_P56597 [extracellular] → ATP [cytosol] + GDP [cytosol]
   Genes: NME5

488. (No4) (HMR_4016No4)
   pmet_HMR_4016 [cytosol] + 5.623e-06 prot_Q9Y5B8 [extracellular] → ATP [cytosol] + GDP [cytosol]
   Genes: NME7

489. (No5) (HMR_4016No5)
   pmet_HMR_4016 [cytosol] + 5.623e-06 prot_O75414 [extracellular] → ATP [cytosol] + GDP [cytosol]
   Genes: NME6

490. (No6) (HMR_4016No6)
   pmet_HMR_4016 [cytosol] + 5.623e-06 prot_P15531 [extracellular] → ATP [cytosol] + GDP [cytosol]
   Genes: NME1

491. (No7) (HMR_4016No7)
   pmet_HMR_4016 [cytosol] + 5.623e-06 prot_P22392 [extracellular] → ATP [cytosol] + GDP [cytosol]
   Genes: NME2

492. (arm) (arm_HMR_4018)
   ADP + GTP → pmet_HMR_4018  (mitochondria)
   Genes: NME1-NME2 or NME3 or NME4 or NME5 or NME7 or NME6 or NME1 or NME2

493. (No1) (HMR_4018No1)
   5.623e-06 prot_Q13232 [extracellular] + pmet_HMR_4018 [mitochondria] → ATP [mitochondria] + GDP [mitochondria]
   Genes: NME3

494. (No2) (HMR_4018No2)
   5.623e-06 prot_O00746 [extracellular] + pmet_HMR_4018 [mitochondria] → ATP [mitochondria] + GDP [mitochondria]
   Genes: NME4

495. (No3) (HMR_4018No3)
   5.623e-06 prot_P56597 [extracellular] + pmet_HMR_4018 [mitochondria] → ATP [mitochondria] + GDP [mitochondria]
   Genes: NME5

496. (No4) (HMR_4018No4)
   5.623e-06 prot_Q9Y5B8 [extracellular] + pmet_HMR_4018 [mitochondria] → ATP [mitochondria] + GDP [mitochondria]
   Genes: NME7

497. (No5) (HMR_4018No5)
   5.623e-06 prot_O75414 [extracellular] + pmet_HMR_4018 [mitochondria] → ATP [mitochondria] + GDP [mitochondria]
   Genes: NME6

498. (No6) (HMR_4018No6)
   5.623e-06 prot_P15531 [extracellular] + pmet_HMR_4018 [mitochondria] → ATP [mitochondria] + GDP [mitochondria]
   Genes: NME1

499. (No7) (HMR_4018No7)
   5.623e-06 prot_P22392 [extracellular] + pmet_HMR_4018 [mitochondria] → ATP [mitochondria] + GDP [mitochondria]
   Genes: NME2

500. (arm) (arm_HMR_4420)
   ADP + dATP → pmet_HMR_4420  (mitochondria)
   Genes: NME1-NME2 or NME3 or NME4 or NME5 or NME7 or NME6 or NME1 or NME2

501. (No1) (HMR_4420No1)
   1.9841e-07 prot_Q13232 [extracellular] + pmet_HMR_4420 [mitochondria] → ATP [mitochondria] + dADP [mitochondria]
   Genes: NME3

502. (No2) (HMR_4420No2)
   1.9841e-07 prot_O00746 [extracellular] + pmet_HMR_4420 [mitochondria] → ATP [mitochondria] + dADP [mitochondria]
   Genes: NME4

503. (No3) (HMR_4420No3)
   1.9841e-07 prot_P56597 [extracellular] + pmet_HMR_4420 [mitochondria] → ATP [mitochondria] + dADP [mitochondria]
   Genes: NME5

504. (No4) (HMR_4420No4)
   1.9841e-07 prot_Q9Y5B8 [extracellular] + pmet_HMR_4420 [mitochondria] → ATP [mitochondria] + dADP [mitochondria]
   Genes: NME7

505. (No5) (HMR_4420No5)
   1.9841e-07 prot_O75414 [extracellular] + pmet_HMR_4420 [mitochondria] → ATP [mitochondria] + dADP [mitochondria]
   Genes: NME6

506. (No6) (HMR_4420No6)
   1.9841e-07 prot_P15531 [extracellular] + pmet_HMR_4420 [mitochondria] → ATP [mitochondria] + dADP [mitochondria]
   Genes: NME1

507. (No7) (HMR_4420No7)
   1.9841e-07 prot_P22392 [extracellular] + pmet_HMR_4420 [mitochondria] → ATP [mitochondria] + dADP [mitochondria]
   Genes: NME2

508. (arm) (arm_HMR_4572)
   ADP + dGTP → pmet_HMR_4572  (mitochondria)
   Genes: NME1-NME2 or NME3 or NME4 or NME5 or NME7 or NME6 or NME1 or NME2

509. (No1) (HMR_4572No1)
   1.9841e-07 prot_Q13232 [extracellular] + pmet_HMR_4572 [mitochondria] → ATP [mitochondria] + dGDP [mitochondria]
   Genes: NME3

510. (No2) (HMR_4572No2)
   1.9841e-07 prot_O00746 [extracellular] + pmet_HMR_4572 [mitochondria] → ATP [mitochondria] + dGDP [mitochondria]
   Genes: NME4

511. (No3) (HMR_4572No3)
   1.9841e-07 prot_P56597 [extracellular] + pmet_HMR_4572 [mitochondria] → ATP [mitochondria] + dGDP [mitochondria]
   Genes: NME5

512. (No4) (HMR_4572No4)
   1.9841e-07 prot_Q9Y5B8 [extracellular] + pmet_HMR_4572 [mitochondria] → ATP [mitochondria] + dGDP [mitochondria]
   Genes: NME7

513. (No5) (HMR_4572No5)
   1.9841e-07 prot_O75414 [extracellular] + pmet_HMR_4572 [mitochondria] → ATP [mitochondria] + dGDP [mitochondria]
   Genes: NME6

514. (No6) (HMR_4572No6)
   1.9841e-07 prot_P15531 [extracellular] + pmet_HMR_4572 [mitochondria] → ATP [mitochondria] + dGDP [mitochondria]
   Genes: NME1

515. (No7) (HMR_4572No7)
   1.9841e-07 prot_P22392 [extracellular] + pmet_HMR_4572 [mitochondria] → ATP [mitochondria] + dGDP [mitochondria]
   Genes: NME2

516. (reversible) (arm) (arm_HMR_4002_REV)
   AMP + ATP → pmet_HMR_4002_REV  (cytosol)
   Genes: AK2 or AK6 or AK1 or AK7 or AK3 or AK5 or AK9 or AK4 or AK8 or TAF9

517. (reversible) (No1) (HMR_4002_REVNo1)
   3.1584e-07 prot_P54819 [extracellular] + pmet_HMR_4002_REV [cytosol] → 2 ADP [cytosol]
   Genes: AK2

518. (reversible) (No2) (HMR_4002_REVNo2)
   3.1584e-07 prot_Q9Y3D8 [extracellular] + pmet_HMR_4002_REV [cytosol] → 2 ADP [cytosol]
   Genes: AK6

519. (reversible) (No3) (HMR_4002_REVNo3)
   3.1584e-07 prot_P00568 [extracellular] + pmet_HMR_4002_REV [cytosol] → 2 ADP [cytosol]
   Genes: AK1

520. (reversible) (No4) (HMR_4002_REVNo4)
   3.1584e-07 prot_Q96M32 [extracellular] + pmet_HMR_4002_REV [cytosol] → 2 ADP [cytosol]
   Genes: AK7

521. (reversible) (No5) (HMR_4002_REVNo5)
   2.3742e-06 prot_Q9UIJ7 [extracellular] + pmet_HMR_4002_REV [cytosol] → 2 ADP [cytosol]
   Genes: AK3

522. (reversible) (No6) (HMR_4002_REVNo6)
   3.1584e-07 prot_Q9Y6K8 [extracellular] + pmet_HMR_4002_REV [cytosol] → 2 ADP [cytosol]
   Genes: AK5

523. (reversible) (No7) (HMR_4002_REVNo7)
   1.0522e-06 prot_Q5TCS8 [extracellular] + pmet_HMR_4002_REV [cytosol] → 2 ADP [cytosol]
   Genes: AK9

524. (reversible) (No8) (HMR_4002_REVNo8)
   1.0522e-06 prot_P27144 [extracellular] + pmet_HMR_4002_REV [cytosol] → 2 ADP [cytosol]
   Genes: AK4

525. (reversible) (No9) (HMR_4002_REVNo9)
   3.1584e-07 prot_Q96MA6 [extracellular] + pmet_HMR_4002_REV [cytosol] → 2 ADP [cytosol]
   Genes: AK8

526. (reversible) (arm) (arm_HMR_4004_REV)
   AMP + ATP → pmet_HMR_4004_REV  (mitochondria)
   Genes: AK2 or AK6 or AK1 or AK7 or AK3 or AK5 or AK9 or AK4 or AK8 or TAF9

527. (reversible) (No1) (HMR_4004_REVNo1)
   3.1584e-07 prot_P54819 [extracellular] + pmet_HMR_4004_REV [mitochondria] → 2 ADP [mitochondria]
   Genes: AK2

528. (reversible) (No2) (HMR_4004_REVNo2)
   3.1584e-07 prot_Q9Y3D8 [extracellular] + pmet_HMR_4004_REV [mitochondria] → 2 ADP [mitochondria]
   Genes: AK6

529. (reversible) (No3) (HMR_4004_REVNo3)
   3.1584e-07 prot_P00568 [extracellular] + pmet_HMR_4004_REV [mitochondria] → 2 ADP [mitochondria]
   Genes: AK1

530. (reversible) (No4) (HMR_4004_REVNo4)
   3.1584e-07 prot_Q96M32 [extracellular] + pmet_HMR_4004_REV [mitochondria] → 2 ADP [mitochondria]
   Genes: AK7

531. (reversible) (No5) (HMR_4004_REVNo5)
   2.3742e-06 prot_Q9UIJ7 [extracellular] + pmet_HMR_4004_REV [mitochondria] → 2 ADP [mitochondria]
   Genes: AK3

532. (reversible) (No6) (HMR_4004_REVNo6)
   3.1584e-07 prot_Q9Y6K8 [extracellular] + pmet_HMR_4004_REV [mitochondria] → 2 ADP [mitochondria]
   Genes: AK5

533. (reversible) (No7) (HMR_4004_REVNo7)
   1.0522e-06 prot_Q5TCS8 [extracellular] + pmet_HMR_4004_REV [mitochondria] → 2 ADP [mitochondria]
   Genes: AK9

534. (reversible) (No8) (HMR_4004_REVNo8)
   1.0522e-06 prot_P27144 [extracellular] + pmet_HMR_4004_REV [mitochondria] → 2 ADP [mitochondria]
   Genes: AK4

535. (reversible) (No9) (HMR_4004_REVNo9)
   3.1584e-07 prot_Q96MA6 [extracellular] + pmet_HMR_4004_REV [mitochondria] → 2 ADP [mitochondria]
   Genes: AK8

536. (reversible) (arm) (arm_HMR_4016_REV)
   ATP + GDP → pmet_HMR_4016_REV  (cytosol)
   Genes: NME1-NME2 or NME3 or NME4 or NME5 or NME7 or NME6 or NME1 or NME2

537. (reversible) (No1) (HMR_4016_REVNo1)
   1.0522e-06 prot_Q13232 [extracellular] + pmet_HMR_4016_REV [cytosol] → ADP [cytosol] + GTP [cytosol]
   Genes: NME3

538. (reversible) (No2) (HMR_4016_REVNo2)
   1.0522e-06 prot_O00746 [extracellular] + pmet_HMR_4016_REV [cytosol] → ADP [cytosol] + GTP [cytosol]
   Genes: NME4

539. (reversible) (No3) (HMR_4016_REVNo3)
   1.0522e-06 prot_P56597 [extracellular] + pmet_HMR_4016_REV [cytosol] → ADP [cytosol] + GTP [cytosol]
   Genes: NME5

540. (reversible) (No4) (HMR_4016_REVNo4)
   1.0522e-06 prot_Q9Y5B8 [extracellular] + pmet_HMR_4016_REV [cytosol] → ADP [cytosol] + GTP [cytosol]
   Genes: NME7

541. (reversible) (No5) (HMR_4016_REVNo5)
   1.0522e-06 prot_O75414 [extracellular] + pmet_HMR_4016_REV [cytosol] → ADP [cytosol] + GTP [cytosol]
   Genes: NME6

542. (reversible) (No6) (HMR_4016_REVNo6)
   1.0522e-06 prot_P15531 [extracellular] + pmet_HMR_4016_REV [cytosol] → ADP [cytosol] + GTP [cytosol]
   Genes: NME1

543. (reversible) (No7) (HMR_4016_REVNo7)
   1.0522e-06 prot_P22392 [extracellular] + pmet_HMR_4016_REV [cytosol] → ADP [cytosol] + GTP [cytosol]
   Genes: NME2

544. (reversible) (arm) (arm_HMR_4018_REV)
   ATP + GDP → pmet_HMR_4018_REV  (mitochondria)
   Genes: NME1-NME2 or NME3 or NME4 or NME5 or NME7 or NME6 or NME1 or NME2

545. (reversible) (No1) (HMR_4018_REVNo1)
   1.0522e-06 prot_Q13232 [extracellular] + pmet_HMR_4018_REV [mitochondria] → ADP [mitochondria] + GTP [mitochondria]
   Genes: NME3

546. (reversible) (No2) (HMR_4018_REVNo2)
   1.0522e-06 prot_O00746 [extracellular] + pmet_HMR_4018_REV [mitochondria] → ADP [mitochondria] + GTP [mitochondria]
   Genes: NME4

547. (reversible) (No3) (HMR_4018_REVNo3)
   1.0522e-06 prot_P56597 [extracellular] + pmet_HMR_4018_REV [mitochondria] → ADP [mitochondria] + GTP [mitochondria]
   Genes: NME5

548. (reversible) (No4) (HMR_4018_REVNo4)
   1.0522e-06 prot_Q9Y5B8 [extracellular] + pmet_HMR_4018_REV [mitochondria] → ADP [mitochondria] + GTP [mitochondria]
   Genes: NME7

549. (reversible) (No5) (HMR_4018_REVNo5)
   1.0522e-06 prot_O75414 [extracellular] + pmet_HMR_4018_REV [mitochondria] → ADP [mitochondria] + GTP [mitochondria]
   Genes: NME6

550. (reversible) (No6) (HMR_4018_REVNo6)
   1.0522e-06 prot_P15531 [extracellular] + pmet_HMR_4018_REV [mitochondria] → ADP [mitochondria] + GTP [mitochondria]
   Genes: NME1

551. (reversible) (No7) (HMR_4018_REVNo7)
   1.0522e-06 prot_P22392 [extracellular] + pmet_HMR_4018_REV [mitochondria] → ADP [mitochondria] + GTP [mitochondria]
   Genes: NME2

552. HMR_6609, EC 3.5.2.5
   allantoin + H2O → allantoate + H+  (cytosol)

553. (reversible) (HMR_6609_REV), EC 3.5.2.5
   allantoate + H+ → allantoin + H2O  (cytosol)

554. (No1) (HMR_6601No1)
   allantoate [cytosol] + H2O [cytosol] + 3.7037e-07 prot_Q8N6M5 [extracellular] → urea [cytosol] + ureidoglycolate [cytosol]
   Genes: ALLC

555. (arm) (arm_HMR_4486)
   glucose + ITP → pmet_HMR_4486  (cytosol)
   Genes: HKDC1 or HK1 or HK2 or HK3

556. (No1) (HMR_4486No1)
   2.7503e-06 prot_Q2TB90 [extracellular] + pmet_HMR_4486 [cytosol] → glucose-6-phosphate [cytosol] + H+ [cytosol] + IDP [cytosol]
   Genes: HKDC1

557. (reversible) (arm) (arm_HMR_4291_REV)
   ATP + IDP → pmet_HMR_4291_REV  (cytosol)
   Genes: NME1-NME2 or NME3 or NME4 or NME5 or NME7 or NME6 or NME1 or NME2

558. (reversible) (No1) (HMR_4291_REVNo1)
   1.0522e-06 prot_Q13232 [extracellular] + pmet_HMR_4291_REV [cytosol] → ADP [cytosol] + ITP [cytosol]
   Genes: NME3

559. (arm) (arm_HMR_4488)
   fructose + ITP → pmet_HMR_4488  (cytosol)
   Genes: HKDC1 or HK1 or HK2 or HK3

560. (No1) (HMR_4488No1)
   2.7503e-06 prot_Q2TB90 [extracellular] + pmet_HMR_4488 [cytosol] → fructose-6-phosphate [cytosol] + H+ [cytosol] + IDP [cytosol]
   Genes: HKDC1

561. (No2) (HMR_4488No2)
   2.7503e-06 prot_P19367 [extracellular] + pmet_HMR_4488 [cytosol] → fructose-6-phosphate [cytosol] + H+ [cytosol] + IDP [cytosol]
   Genes: HK1

562. (No3) (HMR_4488No3)
   2.7503e-06 prot_P52789 [extracellular] + pmet_HMR_4488 [cytosol] → fructose-6-phosphate [cytosol] + H+ [cytosol] + IDP [cytosol]
   Genes: HK2

563. (No4) (HMR_4488No4)
   2.7503e-06 prot_P52790 [extracellular] + pmet_HMR_4488 [cytosol] → fructose-6-phosphate [cytosol] + H+ [cytosol] + IDP [cytosol]
   Genes: HK3

564. (arm) (arm_HMR_4492)
   ITP + mannose → pmet_HMR_4492  (cytosol)
   Genes: HKDC1 or HK1 or HK2 or HK3

565. (No1) (HMR_4492No1)
   2.7503e-06 prot_Q2TB90 [extracellular] + pmet_HMR_4492 [cytosol] → H+ [cytosol] + IDP [cytosol] + mannose-6-phosphate [cytosol]
   Genes: HKDC1

566. (No2) (HMR_4492No2)
   2.7503e-06 prot_P19367 [extracellular] + pmet_HMR_4492 [cytosol] → H+ [cytosol] + IDP [cytosol] + mannose-6-phosphate [cytosol]
   Genes: HK1

567. (No3) (HMR_4492No3)
   2.7503e-06 prot_P52789 [extracellular] + pmet_HMR_4492 [cytosol] → H+ [cytosol] + IDP [cytosol] + mannose-6-phosphate [cytosol]
   Genes: HK2

568. (No4) (HMR_4492No4)
   2.7503e-06 prot_P52790 [extracellular] + pmet_HMR_4492 [cytosol] → H+ [cytosol] + IDP [cytosol] + mannose-6-phosphate [cytosol]
   Genes: HK3

569. (arm) (arm_HMR_4495)
   glucosamine + ITP → pmet_HMR_4495  (cytosol)
   Genes: HKDC1 or HK1 or HK2 or HK3

570. (No1) (HMR_4495No1)
   2.7503e-06 prot_Q2TB90 [extracellular] + pmet_HMR_4495 [cytosol] → glucosamine-6-phosphate [cytosol] + H+ [cytosol] + IDP [cytosol]
   Genes: HKDC1

571. (No2) (HMR_4495No2)
   2.7503e-06 prot_P19367 [extracellular] + pmet_HMR_4495 [cytosol] → glucosamine-6-phosphate [cytosol] + H+ [cytosol] + IDP [cytosol]
   Genes: HK1

572. (No3) (HMR_4495No3)
   2.7503e-06 prot_P52789 [extracellular] + pmet_HMR_4495 [cytosol] → glucosamine-6-phosphate [cytosol] + H+ [cytosol] + IDP [cytosol]
   Genes: HK2

573. (No4) (HMR_4495No4)
   2.7503e-06 prot_P52790 [extracellular] + pmet_HMR_4495 [cytosol] → glucosamine-6-phosphate [cytosol] + H+ [cytosol] + IDP [cytosol]
   Genes: HK3

574. (arm) (arm_HMR_4291)
   ADP + ITP → pmet_HMR_4291  (cytosol)
   Genes: NME1-NME2 or NME3 or NME4 or NME5 or NME7 or NME6 or NME1 or NME2

575. (No1) (HMR_4291No1)
   1.9841e-07 prot_Q13232 [extracellular] + pmet_HMR_4291 [cytosol] → ATP [cytosol] + IDP [cytosol]
   Genes: NME3

576. (No2) (HMR_4291No2)
   1.9841e-07 prot_O00746 [extracellular] + pmet_HMR_4291 [cytosol] → ATP [cytosol] + IDP [cytosol]
   Genes: NME4

577. (No3) (HMR_4291No3)
   1.9841e-07 prot_P56597 [extracellular] + pmet_HMR_4291 [cytosol] → ATP [cytosol] + IDP [cytosol]
   Genes: NME5

578. (No4) (HMR_4291No4)
   1.9841e-07 prot_Q9Y5B8 [extracellular] + pmet_HMR_4291 [cytosol] → ATP [cytosol] + IDP [cytosol]
   Genes: NME7

579. (No5) (HMR_4291No5)
   1.9841e-07 prot_O75414 [extracellular] + pmet_HMR_4291 [cytosol] → ATP [cytosol] + IDP [cytosol]
   Genes: NME6

580. (No6) (HMR_4291No6)
   1.9841e-07 prot_P15531 [extracellular] + pmet_HMR_4291 [cytosol] → ATP [cytosol] + IDP [cytosol]
   Genes: NME1

581. (No7) (HMR_4291No7)
   1.9841e-07 prot_P22392 [extracellular] + pmet_HMR_4291 [cytosol] → ATP [cytosol] + IDP [cytosol]
   Genes: NME2

582. (reversible) (No2) (HMR_4291_REVNo2)
   1.0522e-06 prot_O00746 [extracellular] + pmet_HMR_4291_REV [cytosol] → ADP [cytosol] + ITP [cytosol]
   Genes: NME4

583. (reversible) (No3) (HMR_4291_REVNo3)
   1.0522e-06 prot_P56597 [extracellular] + pmet_HMR_4291_REV [cytosol] → ADP [cytosol] + ITP [cytosol]
   Genes: NME5

584. (reversible) (No4) (HMR_4291_REVNo4)
   1.0522e-06 prot_Q9Y5B8 [extracellular] + pmet_HMR_4291_REV [cytosol] → ADP [cytosol] + ITP [cytosol]
   Genes: NME7

585. (reversible) (No5) (HMR_4291_REVNo5)
   1.0522e-06 prot_O75414 [extracellular] + pmet_HMR_4291_REV [cytosol] → ADP [cytosol] + ITP [cytosol]
   Genes: NME6

586. (reversible) (No6) (HMR_4291_REVNo6)
   1.0522e-06 prot_P15531 [extracellular] + pmet_HMR_4291_REV [cytosol] → ADP [cytosol] + ITP [cytosol]
   Genes: NME1

587. (reversible) (No7) (HMR_4291_REVNo7)
   1.0522e-06 prot_P22392 [extracellular] + pmet_HMR_4291_REV [cytosol] → ADP [cytosol] + ITP [cytosol]
   Genes: NME2

588. (No2) (HMR_4486No2)
   2.7503e-06 prot_P19367 [extracellular] + pmet_HMR_4486 [cytosol] → glucose-6-phosphate [cytosol] + H+ [cytosol] + IDP [cytosol]
   Genes: HK1

589. (No3) (HMR_4486No3)
   2.7503e-06 prot_P52789 [extracellular] + pmet_HMR_4486 [cytosol] → glucose-6-phosphate [cytosol] + H+ [cytosol] + IDP [cytosol]
   Genes: HK2

590. (No4) (HMR_4486No4)
   2.7503e-06 prot_P52790 [extracellular] + pmet_HMR_4486 [cytosol] → glucose-6-phosphate [cytosol] + H+ [cytosol] + IDP [cytosol]
   Genes: HK3

591. (arm) (arm_HMR_6603)
   H2O2 + urate → pmet_HMR_6603  (extracellular)
   Genes: PRDX6 or EPX or PXDN or PXDNL or LPO

592. (No1) (HMR_6603No1)
   2.9026e-07 prot_P30041 + pmet_HMR_6603 → alloxan + 2 H+ + urea  (extracellular)
   Genes: PRDX6

593. (reversible) (arm) (arm_HMR_6603_REV)
   alloxan + 2 H+ + urea → pmet_HMR_6603_REV  (extracellular)
   Genes: PRDX6 or EPX or PXDN or PXDNL or LPO

594. (reversible) (No1) (HMR_6603_REVNo1)
   1.3275e-08 prot_P30041 + pmet_HMR_6603_REV → H2O2 + urate  (extracellular)
   Genes: PRDX6

595. (reversible) (No2) (HMR_6603_REVNo2)
   2.0425e-05 prot_P11678 + pmet_HMR_6603_REV → H2O2 + urate  (extracellular)
   Genes: EPX

596. (reversible) (No3) (HMR_6603_REVNo3)
   2.0425e-05 prot_Q92626 + pmet_HMR_6603_REV → H2O2 + urate  (extracellular)
   Genes: PXDN

597. (reversible) (No4) (HMR_6603_REVNo4)
   2.0425e-05 prot_A1KZ92 + pmet_HMR_6603_REV → H2O2 + urate  (extracellular)
   Genes: PXDNL

598. (reversible) (No5) (HMR_6603_REVNo5)
   2.0425e-05 prot_P22079 + pmet_HMR_6603_REV → H2O2 + urate  (extracellular)
   Genes: LPO

599. (No2) (HMR_6603No2)
   4.5314e-05 prot_P11678 + pmet_HMR_6603 → alloxan + 2 H+ + urea  (extracellular)
   Genes: EPX

600. (No3) (HMR_6603No3)
   4.5314e-05 prot_Q92626 + pmet_HMR_6603 → alloxan + 2 H+ + urea  (extracellular)
   Genes: PXDN

601. (No4) (HMR_6603No4)
   4.5314e-05 prot_A1KZ92 + pmet_HMR_6603 → alloxan + 2 H+ + urea  (extracellular)
   Genes: PXDNL

602. (No5) (HMR_6603No5)
   4.5314e-05 prot_P22079 + pmet_HMR_6603 → alloxan + 2 H+ + urea  (extracellular)
   Genes: LPO